One subsystem of Path2Models BMID000000141991, a genome-scale metabolic model of Bacillus cereus (strain B4264): 24 reactions and 36 genes.
The model assigns no subsystems; reactions are grouped by the KEGG pathway of their KEGG reaction, so a group may be only a fragment of its pathway. Arrows are two-way because the pipeline did not curate directions.

- CoA + acetoacetyl-CoA(4-) ⇌ 2 acetyl-CoA(4-) in the intracellular. Acetyl-CoA:acetyl-CoA C-acetyltransferase (EC 2.3.1.16, 2.3.1.9), encoded by BCB4264_A3735 or BCB4264_A4129 or BCB4264_A5467.
- acetoacetate + acetyl-CoA(4-) ⇌ (3S)-3-hydroxy-3-methylglutaryl-CoA(5-) in the intracellular. (S)-3-hydroxy-3-methylglutaryl-CoA acetoacetate-lyase (acetyl-CoA-forming) (EC 4.1.3.4), encoded by BCB4264_A2514 or MetaCyc_GI1K_2492_MONOMER.
- CoA + 2-methylacetoacetyl-CoA(4-) ⇌ acetyl-CoA(4-) + propionyl-CoA(4-) in the intracellular. acetyl-CoA:propanoyl-CoA 2-C-acetyltransferase (EC 2.3.1.16, 2.3.1.9), encoded by BCB4264_A5149.
- CoA + NAD(+) + (S)-methylmalonate semialdehyde ⇌ NADH(2-) + CO(2) + propionyl-CoA(4-) in the intracellular. (S)-Methylmalonate semialdehyde:NAD+ oxidoreductase (CoA-propanoylating) (EC 1.2.1.27), encoded by BCB4264_A2320.
- 2 H(+) + (S)-3-methyl-2-oxovalerate + Thiamine diphosphate ⇌ CO(2) + 2-Methyl-1-hydroxybutyl-TPP in the intracellular. R07603 (EC 1.2.4.4), encoded by BCB4264_A4271 or BCB4264_A4272 or BCB4264_A2782 or BCB4264_A4072 or BCB4264_A4270 or BCB4264_A4273.
- H(+) + [Dihydrolipoyllysine-residue (2-methylpropanoyl)transferase] S-(2-methylbutanoyl)dihydrolipoyllysine + Thiamine diphosphate ⇌ 2-Methyl-1-hydroxybutyl-TPP + Enzyme N6-(lipoyl)lysine in the intracellular. R07604 (EC 1.2.4.4), encoded by BCB4264_A4271 or BCB4264_A4272 or BCB4264_A2782 or BCB4264_A4072 or BCB4264_A4270 or BCB4264_A4273.
- H(+) + NADH(2-) + Enzyme N6-(lipoyl)lysine ⇌ dihydrolipoylprotein + NAD(+) in the intracellular. enzyme N6-(dihydrolipoyl)lysine:NAD+ oxidoreductase (EC 1.8.1.4), encoded by BCB4264_A2782 or BCB4264_A4072 or BCB4264_A4273 or BCB4264_A1313 or BCB4264_A1314 or BCB4264_A3872 or BCB4264_A3873 or BCB4264_A4270 or BCB4264_A4271 or BCB4264_A4272 or BCB4264_A2783 or BCB4264_A2784 or BCB4264_A2785 or BCB4264_A4073 or BCB4264_A4074 or BCB4264_A4075.
- dihydrolipoylprotein + 2-methylbutanoyl-CoA ⇌ CoA + [Dihydrolipoyllysine-residue (2-methylpropanoyl)transferase] S-(2-methylbutanoyl)dihydrolipoyllysine in the intracellular. (S)-2-methylbutanoyl-CoA:enzyme N6-(dihydrolipoyl)lysine S-(2-methylbutanoyl)transferase (EC 2.3.1.168), encoded by BCB4264_A4270 or BCB4264_A2782 or BCB4264_A4072 or BCB4264_A4271 or BCB4264_A4272 or BCB4264_A4273.
- dihydrolipoylprotein + isobutyryl-CoA ⇌ CoA + [Dihydrolipoyllysine-residue (2-methylpropanoyl)transferase] S-(2-methylpropanoyl)dihydrolipoyllysine in the intracellular. 2-methylpropanoyl-CoA:enzyme N6-(dihydrolipoyl)lysine S-(2-methylpropanoyl)transferase (EC 2.3.1.168), encoded by BCB4264_A4270.
- H(+) + [Dihydrolipoyllysine-residue (2-methylpropanoyl)transferase] S-(2-methylpropanoyl)dihydrolipoyllysine + Thiamine diphosphate ⇌ 2-Methyl-1-hydroxypropyl-TPP + Enzyme N6-(lipoyl)lysine in the intracellular. R07600 (EC 1.2.4.4), encoded by BCB4264_A4271 or BCB4264_A4272.
- 2 H(+) + 3-methyl-2-oxobutanoate + Thiamine diphosphate ⇌ CO(2) + 2-Methyl-1-hydroxypropyl-TPP in the intracellular. R07599 (EC 1.2.4.4), encoded by BCB4264_A4271 or BCB4264_A4272.
- 2 H(+) + 4-methyl-2-oxopentanoate + Thiamine diphosphate ⇌ CO(2) + 3-Methyl-1-hydroxybutyl-TPP in the intracellular. R07601 (EC 1.2.4.4), encoded by BCB4264_A4271 or BCB4264_A4272.
- H(+) + [Dihydrolipoyllysine-residue (2-methylpropanoyl)transferase] S-(3-methylbutanoyl)dihydrolipoyllysine + Thiamine diphosphate ⇌ 3-Methyl-1-hydroxybutyl-TPP + Enzyme N6-(lipoyl)lysine in the intracellular. R07602 (EC 1.2.4.4), encoded by BCB4264_A4271 or BCB4264_A4272.
- dihydrolipoylprotein + isovaleryl-CoA ⇌ CoA + [Dihydrolipoyllysine-residue (2-methylpropanoyl)transferase] S-(3-methylbutanoyl)dihydrolipoyllysine in the intracellular. 3-methylbutanoyl-CoA:enzyme N6-(dihydrolipoyl)lysine S-(3-methylbutanoyl)transferase (EC 2.3.1.168), encoded by BCB4264_A4270.
- H2O + (3R)-beta-leucine zwitterion + NAD(+) ⇌ H(+) + NADH(2-) + NH4(+) + 3-oxo-4-methylpentanoate in the intracellular. (3R)-beta-leucine:NAD+ oxidoreductase(deaminating) (EC 1.4.1.9), encoded by BCB4264_A4275.
- H(+) + NADH(2-) + NH4(+) + 4-methyl-2-oxopentanoate ⇌ L-leucine zwitterion + H2O + NAD(+) in the intracellular. L-leucine:NAD+ oxidoreductase (deaminating) (EC 1.4.1.9), encoded by BCB4264_A4275 or BCB4264_A1449 or BCB4264_A1850 or MetaCyc_GI1K_4235_MONOMER.
- 4-methyl-2-oxopentanoate + L-glutamate ⇌ L-leucine zwitterion + 2-oxoglutarate in the intracellular. L-Leucine:2-oxoglutarate aminotransferase (EC 2.6.1.42, 2.6.1.6, 2.6.1.67), encoded by BCB4264_A1449 or BCB4264_A1850 or BCB4264_A4275 or MetaCyc_GI1K_1440_MONOMER or MetaCyc_GI1K_1833_MONOMER.
- 3-methyl-2-oxobutanoate + L-glutamate ⇌ L-valine zwitterion + 2-oxoglutarate in the intracellular. L-Valine:2-oxoglutarate aminotransferase (EC 2.6.1.42, 2.6.1.6), encoded by BCB4264_A1449 or BCB4264_A1850 or BCB4264_A4275 or MetaCyc_GI1K_1440_MONOMER or MetaCyc_GI1K_1833_MONOMER.
- 2-oxoglutarate + L-isoleucine zwitterion ⇌ (S)-3-methyl-2-oxovalerate + L-glutamate in the intracellular. L-Isoleucine:2-oxoglutarate aminotransferase (EC 2.6.1.42, 2.6.1.67), encoded by BCB4264_A1449 or BCB4264_A1850 or BCB4264_A4275 or MetaCyc_GI1K_1440_MONOMER or MetaCyc_GI1K_1833_MONOMER.
- H2O + L-isoleucine zwitterion + dioxygen ⇌ NH4(+) + hydrogen peroxide + (S)-3-methyl-2-oxovalerate in the intracellular. L-Isoleucine:oxygen oxidoreductase (deaminating) (EC 1.4.3.2), encoded by BCB4264_A1449 or BCB4264_A1850.
- H(+) + NADH(2-) + NH4(+) + 3-methyl-2-oxobutanoate ⇌ L-valine zwitterion + H2O + NAD(+) in the intracellular. L-Valine:NAD+ oxidoreductase(deaminating) (EC 1.4.1.23, 1.4.1.9), encoded by BCB4264_A4275 or BCB4264_A1449 or BCB4264_A1850.
- H2O + NAD(+) + (S)-methylmalonate semialdehyde ⇌ 2 H(+) + NADH(2-) + methylmalonate(2-) in the intracellular. (S)-Methylmalonate semialdehyde:NAD+ oxidoreductase (EC 1.2.1.3), encoded by BCB4264_A1336 or BCB4264_A2843 or BCB4264_A3662.
- 3-hydroxy-2-isobutyrate + NAD(+) ⇌ H(+) + NADH(2-) + (S)-methylmalonate semialdehyde in the intracellular. 3-Hydroxy-2-methylpropanoate:NAD+ oxidoreductase (EC 1.1.1.31, 1.1.1.35), encoded by BCB4264_A4151 or MetaCyc_GI1K_2301_MONOMER.
- 2-oxoglutarate + (S)-3-aminoisobutyric acid zwitterion ⇌ L-glutamate + (S)-methylmalonate semialdehyde in the intracellular. L-3-amino-isobutanoate:2-oxoglutarate aminotransferase (EC 2.6.1.22), encoded by BCB4264_A0371 or MetaCyc_GI1K_372_MONOMER.

Genes: BCB4264_A2782, BCB4264_A4072, BCB4264_A4273, BCB4264_A1313, BCB4264_A1314, BCB4264_A3872, BCB4264_A3873, BCB4264_A4270, BCB4264_A4271, BCB4264_A4272, BCB4264_A2783, BCB4264_A2784, BCB4264_A2785, BCB4264_A4073, BCB4264_A4074, BCB4264_A4075, BCB4264_A3735, BCB4264_A4129, BCB4264_A5467, BCB4264_A2514, MetaCyc_GI1K_2492_MONOMER, BCB4264_A4275, BCB4264_A1449, BCB4264_A1850, MetaCyc_GI1K_4235_MONOMER, MetaCyc_GI1K_1440_MONOMER, MetaCyc_GI1K_1833_MONOMER, BCB4264_A5149, BCB4264_A1336, BCB4264_A2843, BCB4264_A3662, BCB4264_A2320, BCB4264_A0371, MetaCyc_GI1K_372_MONOMER, BCB4264_A4151, MetaCyc_GI1K_2301_MONOMER

Subsystem: Valine, leucine and isoleucine degradation